Purine metabolism in Streptococcus equi subsp. zooepidemicus
Subsystem of 40041.89 (emmamglass/Bacterial_Pathogens_GENRE_Database), a genome-scale metabolic model of Streptococcus equi subsp. zooepidemicus. It holds 85 reactions and 81 genes.
The model file names no subsystems; reactions are grouped by the subsystem or pathway that their identifiers have in BiGG, VMH, KEGG or MetaCyc, so a group may be only a fragment of its pathway.
Gene identifiers with a prefix, such as sezo:SeseC_01030, appear to be sequence matches in KEGG and can belong to other species.

1. 2'-Deoxyguanosine 5'-diphosphate:oxidized-thioredoxin, EC 1.17.4.1
   GDP + trdrd ⇌ dGDP + H2O + trdox  (cytosol)
   Genes: sezo:SeseC_01030 or sez:Sez_0524 or abi:Aboo_1160 or jpo:G7058_09485 or sezo:SeseC_01029 or seq:SZO_14700

2. Dgdp Phosphotransferase, EC 2.7.4.6
   ATP + dGDP ⇌ ADP + dGTP  (cytosol)
   Genes: sez:Sez_1070

3. 2'-Deoxyguanosine 5'-triphosphate diphosphohydrolase, EC 3.6.1.-, 3.6.1.19
   H2O + dGTP → PPi + 2 H+ + dGMP  (cytosol)
   Genes: sezo:SeseC_02199 or ntr:B0W44_04475

4. 2'-Deoxyguanosine 5'-monophosphate phosphohydrolase, EC 3.1.3.5
   dGMP + H2O → Deoxyguanosine + Phosphate  (cytosol)
   Genes: paee:R70331_06225 or sequ:Q426_05275 or seq:SZO_08800 or bcir:C2I06_22655

5. Dgmp Phosphotransferase, EC 2.7.4.12, 2.7.4.8
   ATP + H+ + dGMP ⇌ ADP + dGDP  (cytosol)
   Genes: sez:Sez_1562

6. dATP:pyruvate O2-phosphotransferase, EC 2.7.1.40
   Phosphoenolpyruvate + H+ + dGDP ⇌ Pyruvate + dGTP  (cytosol)
   Genes: sez:Sez_0882

7. GTP:pyruvate 2-O-phosphotransferase, EC 2.7.1.40
   GDP + Phosphoenolpyruvate + H+ ⇌ Pyruvate + GTP  (cytosol)
   Genes: sez:Sez_0882

8. dATP:pyruvate 2-O-phosphotransferase, EC 2.7.1.40
   Phosphoenolpyruvate + H+ + dADP ⇌ Pyruvate + dATP  (cytosol)
   Genes: sez:Sez_0882

9. 2'-Deoxyadenosine 5'-Triphosphate:Oxydized-Thioredoxin 2'-Oxidoreductase, EC 1.17.4.2
   ATP + trdrd ⇌ H2O + dATP + trdox  (cytosol)
   Genes: cfm:BJL90_04050

10. Dadp Phosphotransferase, EC 2.7.4.6
   ATP + dADP ⇌ ADP + dATP  (cytosol)
   Genes: sez:Sez_1070

11. 2'-Deoxyadenosine 5'-diphosphate:oxidized-thioredoxin, EC 1.17.4.1
   ADP + trdrd ⇌ dADP + H2O + trdox  (cytosol)
   Genes: sezo:SeseC_01030 or sez:Sez_0524 or abi:Aboo_1160 or jpo:G7058_09485 or sezo:SeseC_01029 or seq:SZO_14700

12. Atp:Damp Phosphotransferase, EC 2.7.4.11, 2.7.4.3
   ATP + H+ + dAMP ⇌ ADP + dADP  (cytosol)
   Genes: seq:SZO_00710

13. 2'-Deoxyguanosine 5'-Triphosphate:Oxydized-Thioredoxin 2'-Oxidoreductase, EC 1.17.4.2
   GTP + trdrd ⇌ H2O + dGTP + trdox  (cytosol)
   Genes: cfm:BJL90_04050

14. Deoxyadenosine 5'-Triphosphate:Dna Deoxynucleotidyltransferase (Dna-Directed), EC 2.7.7.7
   PPi → dATP  (cytosol)
   Genes: sezo:SeseC_00789 or sez:Sez_0676 or kbs:EPA93_43445 or seu:SEQ_0252 or seq:SZO_00020 or sez:Sez_0293 or sezo:SeseC_02395 or rrs:RoseRS_1899 or sat:SYN_00163 or sez:Sez_1610 or sxy:BE24_13735 or seq:SZO_10840

15. Deoxyguanosine 5'-Triphosphate:Dna Deoxynucleotidyltransferase (Dna-Directed), EC 2.7.7.7
   PPi → dGTP  (cytosol)
   Genes: sezo:SeseC_00789 or sez:Sez_0676 or kbs:EPA93_43445 or seu:SEQ_0252 or seq:SZO_00020 or sez:Sez_0293 or sezo:SeseC_02395 or rrs:RoseRS_1899 or sat:SYN_00163 or sez:Sez_1610 or sxy:BE24_13735 or seq:SZO_10840

16. Polyribonucleotide:Phosphate Guanylyltransferase, EC 2.7.7.8
   Phosphate → GDP  (cytosol)
   Genes: sdq:SDSE167_0266 or sez:Sez_1757

17. Polyribonucleotide:Phosphate Adenylyltransferase, EC 2.7.7.8
   Phosphate → ADP  (cytosol)
   Genes: sdq:SDSE167_0266 or sez:Sez_1757

18. Sulfate Adenylyltransferase, EC 2.7.7.4
   APS + PPi → ATP + Sulfate  (cytosol)
   Genes: rpe:RPE_1761 or dvn:HQ394_03370 or fer:FNB15_04195 or gur:Gura_3828 or bvl:BF3285c1_0489

19. Adenylylsulfate Kinase, EC 2.7.1.25
   ATP + APS ⇌ 3-phosphoadenylylsulfate + ADP + H+  (cytosol)
   Genes: rpe:RPE_1761 or dvn:HQ394_03370 or fer:FNB15_04195 or gur:Gura_3828 or bvl:BF3285c1_0489

20. Adp-Ribose Pyrophosphatase, EC 3.6.1.-, 3.6.1.13, 3.6.1.21
   ADPribose + H2O → ribose-5-phosphate + AMP + 2 H+  (cytosol)
   Genes: sez:Sez_1473 or tbe:Trebr_2125

21. Diphosphate 5-Phospho-Alpha-D-Ribosyltransferase, EC 2.4.2.22, 2.4.2.7, 2.4.2.8
   Guanine + PRPP → GMP + PPi + H+  (cytosol)
   Genes: sez:Sez_1244 or pchi:PC41400_10305 or sez:Sez_0013 or syf:Synpcc7942_2454 or sez:Sez_1035

22. 5'-AMP nucleotidase, EC 3.1.3.5
   H2O + GMP ⇌ Guanosine + Phosphate  (cytosol)
   Genes: paee:R70331_06225 or sequ:Q426_05275 or seq:SZO_08800 or bcir:C2I06_22655

23. Guanylate Kinase, EC 2.7.4.8
   ATP + H+ + GMP ⇌ ADP + GDP  (cytosol)
   Genes: sez:Sez_1562

24. Inosine-5'-Phosphate:Nadp+ Oxidoreductase (Aminating), EC 1.6.6.8, 1.7.1.7
   NADPH + 2 H+ + GMP → NADP + NH3 + IMP  (cytosol)
   Genes: seu:SEQ_1153

25. 5'-AMP nucleotidase, EC 3.1.3.5, 3.1.3.99
   IMP + H2O ⇌ Inosine + Phosphate  (cytosol)
   Genes: paee:R70331_06225 or sequ:Q426_05275 or seq:SZO_08800 or bcir:C2I06_22655

26. Adenosine Deaminase, EC 3.5.4.4
   H2O + H+ + Adenosine ⇌ NH3 + Inosine  (cytosol)
   Genes: sezo:SeseC_01016

27. IMP dehydrogenase, EC 1.1.1.205
   H2O + NAD + IMP ⇌ NADH + H+ + XMP  (cytosol)
   Genes: seu:SEQ_2230

28. Xanthosine 5'-Phosphate Phosphohydrolase, EC 3.1.3.5
   XMP + H2O → Xanthosine + Phosphate  (cytosol)
   Genes: paee:R70331_06225 or sequ:Q426_05275 or seq:SZO_08800 or bcir:C2I06_22655

29. Gmp Synthetase, EC 6.3.4.1, 6.3.5.2
   ATP + NH3 + XMP → PPi + AMP + 3 H+ + GMP  (cytosol)
   Genes: seq:SZO_09540

30. GMP synthase, EC 6.3.5.2
   H2O + ATP + L-Glutamine + XMP → PPi + AMP + L-Glutamate + 3 H+ + GMP  (cytosol)
   Genes: seq:SZO_09540

31. ADENYLOSUCCINATE-SYNTHASE-RXN, EC 6.3.4.4
   GTP + L-Aspartate + IMP → Phosphate + GDP + 2 H+ + Adenylosuccinate  (cytosol)
   Genes: seu:SEQ_2113

32. 6-N-(1,2-dicarboxyethyl)AMP AMP-lyase, EC 4.3.2.2
   Adenylosuccinate ⇌ AMP + Fumarate  (cytosol)
   Genes: sequ:Q426_09150

33. 6-N-(1,2-Dicarboxyethyl)Amp Amp-Lyase, EC 4.3.2.2
   SAICAR ⇌ Fumarate + AICAR  (cytosol)
   Genes: sequ:Q426_09150

34. 10-Formyltetrahydrofolate:5'-phosphoribosyl-5-amino-4-, EC 2.1.2.3
   10-Formyltetrahydrofolate + AICAR ⇌ FAICAR + Tetrahydrofolate  (cytosol)
   Genes: seu:SEQ_0030

35. Phosphoribosylglycinamide Formyltransferase, EC 2.1.2.2
   10-Formyltetrahydrofolate + GAR ⇌ H+ + Tetrahydrofolate + N-Formyl-GAR  (cytosol)
   Genes: sezo:SeseC_00033

36. Phosphoribosylformylglycinamidine Synthase, EC 6.3.5.3
   N-Formyl-GAR + H2O + ATP + L-Glutamine → ADP + Phosphate + L-Glutamate + H+ + 5'-Phosphoribosylformylglycinamidine  (cytosol)
   Genes: seq:SZO_00260

37. Phosphoribosylformylglycinamidine Cyclo-Ligase, EC 6.3.3.1
   5'-Phosphoribosylformylglycinamidine + ATP ⇌ AIR + ADP + Phosphate + H+  (cytosol)
   Genes: clt:CM240_2724 or erm:EYR00_11420 or seu:SEQ_0028

38. 5-Amino-1-(5-Phospho-D-Ribosyl)Imidazole:Carbon-Dioxide Ligase (Adp-Forming), EC 6.3.4.18
   ATP + H2CO3 + AIR → 5-phosphoribosyl-5-carboxyaminoimidazole + ADP + Phosphate + 2 H+  (cytosol)
   Genes: seq:SZO_00340

39. IMP 1,2-hydrolase (decyclizing), EC 2.1.2.3, 3.5.4.10
   FAICAR → H2O + IMP  (cytosol)
   Genes: seu:SEQ_0030

40. 1-(5'-Phosphoribosyl)-5-Amino-4-Imidazolecarboxamide:Pyrophosphate Phosphoribosyltransferase, EC 2.4.2.7
   5-Amino-4-imidazolecarboxyamide + PRPP → AICAR + PPi + H+  (cytosol)
   Genes: sez:Sez_1244 or syf:Synpcc7942_2454

41. APS:ATP adenylyltransferase, EC 2.7.7.53
   ATP + APS → AppppA + Sulfate + H+  (cytosol)
   Genes: mmal:CKJ54_13250

42. P1,P4-Bis(5'-Adenosyl)-Tetraphosphate Adenylohydrolase, EC 3.6.1.17, 3.6.1.61
   H2O + AppppA ⇌ ATP + AMP + H+  (cytosol)
   Genes: abi:Aboo_0905

43. ADP:ATP adenylyltransferase, EC 2.7.7.53
   ATP + ADP → Phosphate + H+ + AppppA  (cytosol)
   Genes: mmal:CKJ54_13250

44. 3.6.4.9-RXN, EC 3.6.1.15, 3.6.1.3, 3.6.1.5
   H2O + ATP → ADP + Phosphate + H+  (cytosol)
   Genes: saf:SULAZ_1426 or seq:SZO_15340

45. Gtp Diphosphokinase, EC 2.7.6.5
   ATP + GTP ⇌ AMP + 2 H+ + Guanosine 5'-triphosphate,3'-diphosphate  (cytosol)
   Genes: sez:Sez_1777 or seq:SZO_09210

46. Guanosine-5'-Triphosphate,3'-Diphosphate Pyrophosphatase, EC 3.6.1.11, 3.6.1.40
   Guanosine 5'-triphosphate,3'-diphosphate + H2O → Guanosine 3',5'-bis(diphosphate) + Phosphate + H+  (cytosol)
   Genes: tav:G4V39_10830

47. Guanosine-3',5'-bis(diphosphate) 3'-pyrophosphohydrolase, EC 3.1.7.2
   H2O + Guanosine 3',5'-bis(diphosphate) → PPi + GDP  (cytosol)
   Genes: sez:Sez_1777

48. 5'-Nucleotidase, EC 3.1.3.5
   H2O + AMP → Adenosine + Phosphate  (cytosol)
   Genes: paee:R70331_06225 or sequ:Q426_05275 or seq:SZO_08800 or bcir:C2I06_22655

49. Purine Nucleoside Phosphorylase, EC 2.4.2.1
   Phosphate + Adenosine ⇌ Adenine + Ribose 1-phosphate  (cytosol)
   Genes: seq:SZO_08090

50. ADENPRIBOSYLTRAN-RXN, EC 2.4.2.7, 2.4.2.8
   PRPP + Adenine → PPi + AMP + H+  (cytosol)
   Genes: sez:Sez_1244 or sez:Sez_0013 or syf:Synpcc7942_2454

51. Deoxyadenosine:orthophosphate ribosyltransferase, EC 2.4.2.1
   Adenine + deoxyribose-1-phosphate → Phosphate + Deoxyadenosine  (cytosol)
   Genes: seq:SZO_08090

52. ATP:deoxyadenosine 5'-phosphotransferase, EC 2.7.1.76
   ATP + Deoxyadenosine ⇌ ADP + H+ + dAMP  (cytosol)
   Genes: ldb:Ldb2196

53. 2'-Deoxyadenosine 5'-monophosphate phosphohydrolase, EC 3.1.3.5
   dAMP + H2O → Deoxyadenosine + Phosphate  (cytosol)
   Genes: paee:R70331_06225 or sequ:Q426_05275 or seq:SZO_08800 or bcir:C2I06_22655

54. Deoxyadenosine Aminohydrolase, EC 3.5.4.4
   H2O + H+ + Deoxyadenosine ⇌ NH3 + Deoxyinosine  (cytosol)
   Genes: sezo:SeseC_01016

55. Inosine:Phosphate Alpha-D-Ribosyltransferase, EC 2.4.2.1, 2.4.2.15
   HYXN + Ribose 1-phosphate → Phosphate + Inosine  (cytosol)
   Genes: seq:SZO_08090

56. Xanthosine:Orthophosphate Ribosyltransferase, EC 2.4.2.-, 2.4.2.1
   XAN + Ribose 1-phosphate → Phosphate + Xanthosine  (cytosol)
   Genes: seq:SZO_08090

57. Purine Nucleoside Phosphorylase, EC 2.4.2.1, 2.4.2.15
   Guanine + Ribose 1-phosphate → Phosphate + Guanosine  (cytosol)
   Genes: seq:SZO_08090

58. Xmp:Pyrophosphate Phosphoribosyltransferase, EC 2.4.2.22, 2.4.2.8
   XAN + PRPP → PPi + H+ + XMP  (cytosol)
   Genes: pchi:PC41400_10305 or sez:Sez_0013 or sez:Sez_1035

59. Adenylate Cyclase, Nucleus, EC 4.6.1.1
   ATP → cAMP + PPi + H+  (cytosol)
   Genes: magq:MGMAQ_1182 or ter:Tery_3412 or lfs:HFV01_24045 or aba:Acid345_2395 or bof:FQV39_14950

60. Guanylate Cyclase, Nucleus, EC 4.6.1.1, 4.6.1.2
   GTP → cGMP + PPi + H+  (cytosol)
   Genes: magq:MGMAQ_1182 or ter:Tery_3412 or lfs:HFV01_24045 or aba:Acid345_2395 or bof:FQV39_14950

61. P1,P4-Bis(5'-nucleosyl)-tetraphosphate nucleotidohydrolase, EC 3.6.1.17
   XppppX + H2O → XTP + H+ + XMP  (cytosol)
   Genes: abi:Aboo_0905

62. XTP pyrophosphohydrolase, EC 3.6.1.-, 3.6.1.19, 3.6.1.66
   XTP + H2O → PPi + 2 H+ + XMP  (cytosol)
   Genes: sezo:SeseC_02199 or ntr:B0W44_04475

63. Bis(5'-Nucleosyl)-Tetraphosphatase (Asymmetrical), EC 3.6.1.17
   GppppG + H2O → GTP + H+ + GMP  (cytosol)
   Genes: abi:Aboo_0905

64. ATP:carbamate phosphotransferase, EC 2.7.2.2
   ADP + 2 H+ + Carbamoylphosphate → ATP + CO2 + NH3  (cytosol)
   Genes: sez:Sez_0573

65. Hypoxanthine Phosphoribosyltransferase, EC 2.4.2.8
   HYXN + PRPP → PPi + H+ + IMP  (cytosol)
   Genes: sez:Sez_0013

66. GTP diphosphohydrolase (diphosphate-forming), EC 3.6.1.19, 3.6.1.8
   H2O + GTP → PPi + 2 H+ + GMP  (cytosol)
   Genes: sezo:SeseC_02199 or ntr:B0W44_04475

67. 5-carboxyamino-1-(5-phospho-D-ribosyl)imidazole carboxymutase, EC 5.4.99.18
   5'-Phosphoribosyl-4-carboxy-5-aminoimidazole → 5-phosphoribosyl-5-carboxyaminoimidazole + H+  (cytosol)
   Genes: seu:SEQ_0033

68. Adenylokinase, EC 2.7.4.3
   ATP + AMP + H+ ⇌ 2 ADP  (cytosol)
   Genes: seq:SZO_00710

69. Deoxyguanosine:orthophosphate ribosyltransferase, EC 2.4.2.1, 2.4.2.4
   Guanine + deoxyribose-1-phosphate → Phosphate + Deoxyguanosine  (cytosol)
   Genes: seq:SZO_08090

70. Deoxyinosine:orthophosphate ribosyltransferase, EC 2.4.2.1, 2.4.2.4
   HYXN + deoxyribose-1-phosphate → Deoxyinosine + Phosphate  (cytosol)
   Genes: seq:SZO_08090

71. AMP polynucleotidylexotransferase, EC 2.7.7.19, 2.7.7.48, 2.7.7.6
   PPi → ATP  (cytosol)
   Genes: seq:SZO_02520 or sez:Sez_1561 or sequ:Q426_08770 or seq:SZO_00930 or coo:CCU_27490 or sez:Sez_0082

72. Gtp:Rna Guanylyltransferase (Dna-Directed), EC 2.7.7.48, 2.7.7.6
   PPi → GTP  (cytosol)
   Genes: seq:SZO_02520 or sez:Sez_1561 or sequ:Q426_08770 or seq:SZO_00930 or coo:CCU_27490 or sez:Sez_0082

73. Glutamine Ribosylpyrophosphate 5-Phosphate Amidotransferase, EC 2.4.2.14
   H2O + L-Glutamine + PRPP → PPi + L-Glutamate + H+ + 5-Phosphoribosylamine  (cytosol)
   Genes: seq:SZO_00270

74. Phosphoribosylglycinamide Synthetase, EC 6.3.4.13
   5-Phosphoribosylamine + ATP + Glycine → GAR + ADP + Phosphate + H+  (cytosol)
   Genes: sequ:Q426_09175

75. ATP:IDP phosphotransferase, EC 2.7.4.6
   ATP + IDP ⇌ ADP + ITP  (cytosol)
   Genes: sez:Sez_1070

76. Inosine 5'-triphosphate pyrophosphohydrolase, EC 3.6.1.-, 3.6.1.19, 3.6.1.8
   ITP + H2O → PPi + 2 H+ + IMP  (cytosol)
   Genes: sezo:SeseC_02199 or ntr:B0W44_04475

77. ATP:ADP phosphatransferase
   →
   Genes: sez:Sez_1070 Closed in the default model.

78. Gdp Phosphotransferase, EC 2.7.4.6
   ATP + GDP ⇌ ADP + GTP  (cytosol)
   Genes: sez:Sez_1070

79. Atp:Didp Phosphotransferase, EC 2.7.4.6
   dIDP + ATP ⇌ dITP + ADP  (cytosol)
   Genes: sez:Sez_1070

80. 2'-Deoxyinosine-5'-triphosphate pyrophosphohydrolase, EC 3.6.1.-, 3.6.1.19
   dITP + H2O → dIMP + PPi + 2 H+  (cytosol)
   Genes: sezo:SeseC_02199 or ntr:B0W44_04475

81. Phosphoribosylaminoimidazole-Succinocarboxamide Synthetase, EC 6.3.2.6
   ATP + L-Aspartate + 5'-Phosphoribosyl-4-carboxy-5-aminoimidazole → ADP + Phosphate + 2 H+ + SAICAR  (cytosol)
   Genes: sez:Sez_0023

82. 2',3'-Cyclic GMP 3'-nucleotidohydrolase, EC 3.1.4.16
   2',3'-Cyclic GMP + H2O ⇌ Gp + H+  (cytosol)
   Genes: bcir:C2I06_22655

83. 3'-nucleotidase (GMP), EC 3.1.3.6
   H2O + Gp → Phosphate + Guanosine  (cytosol)
   Genes: bcir:C2I06_22655

84. 2',3'-Cyclic AMP 3'-nucleotidohydrolase, EC 3.1.4.16
   2',3'-Cyclic AMP + H2O ⇌ 3'-AMP + H+  (cytosol)
   Genes: bcir:C2I06_22655

85. 3'-Adenosine monophosphate phosphohydrolase, EC 3.1.3.6
   H2O + 3'-AMP → Phosphate + Adenosine  (cytosol)
   Genes: bcir:C2I06_22655

Genes: sezo:SeseC_01030, sez:Sez_0524, abi:Aboo_1160, jpo:G7058_09485, sezo:SeseC_01029, seq:SZO_14700, sezo:SeseC_00789, sez:Sez_0676, kbs:EPA93_43445, seu:SEQ_0252, seq:SZO_00020, sez:Sez_0293, sezo:SeseC_02395, rrs:RoseRS_1899, sat:SYN_00163, sez:Sez_1610, sxy:BE24_13735, seq:SZO_10840, sdq:SDSE167_0266, sez:Sez_1757, tav:G4V39_10830, rpe:RPE_1761, dvn:HQ394_03370, fer:FNB15_04195, gur:Gura_3828, bvl:BF3285c1_0489, sez:Sez_1473, tbe:Trebr_2125, sez:Sez_1244, sez:Sez_0013, syf:Synpcc7942_2454, pchi:PC41400_10305, sez:Sez_1035, mmal:CKJ54_13250, saf:SULAZ_1426, seq:SZO_15340, sez:Sez_1777, seq:SZO_09210, paee:R70331_06225, sequ:Q426_05275, seq:SZO_08800, bcir:C2I06_22655, seq:SZO_09540, magq:MGMAQ_1182, ter:Tery_3412, lfs:HFV01_24045, aba:Acid345_2395, bof:FQV39_14950, abi:Aboo_0905, sez:Sez_0573, clt:CM240_2724, erm:EYR00_11420, seu:SEQ_0028, sequ:Q426_09175, sezo:SeseC_02199, ntr:B0W44_04475, sequ:Q426_09150, cfm:BJL90_04050, seu:SEQ_0033, seq:SZO_00710, seq:SZO_08090, seq:SZO_02520, sez:Sez_1561, sequ:Q426_08770, seq:SZO_00930, coo:CCU_27490, sez:Sez_0082, ldb:Ldb2196, seq:SZO_00270, sez:Sez_1070, seu:SEQ_2230, seq:SZO_00260, sez:Sez_0882, sezo:SeseC_01016, sezo:SeseC_00033, seu:SEQ_0030, seu:SEQ_2113, sez:Sez_0023, sez:Sez_1562, seu:SEQ_1153, seq:SZO_00340